1267000.5 (emmamglass/PATHGENN): Pantothenate and CoA biosynthesis
Organism: Metamycoplasma hominis ATCC 27545
6 reactions and 1 gene.
The model file names no subsystems; reactions are grouped by the subsystem or pathway that their identifiers have in BiGG, VMH, KEGG or MetaCyc, so a group may be only a fragment of its pathway.
The model names genes by KEGG entries, such as mhom:MLBD4_00190. These are probably homologs, not this organism's own genes.

- CoA + apo-ACP ⇌ ACP + Adenosine 3-5-bisphosphate in the cytosol. CoA:apo-[acyl-carrier-protein] pantetheinephosphotransferase (EC 2.7.8.-, 2.7.8.7), encoded by mhom:MLBD4_00190.
- ATP + PAN → ADP + H+ + 4-phosphopantothenate in the cytosol. ATP:pantothenate 4'-phosphotransferase (EC 2.7.1.33), no gene assigned.
- 4-phosphopantothenate + ATP + L-Cysteine → (R)-4'-Phosphopantothenoyl-L-cysteine + PPi + AMP + 2 H+ in the cytosol. (R)-4'-Phosphopantothenate:L-cysteine ligase (EC 6.3.2.5, 6.3.2.51), no gene assigned.
- (R)-4'-Phosphopantothenoyl-L-cysteine + H+ → CO2 + Phosphopantetheine in the cytosol. N-[(R)-4'-Phosphopantothenoyl]-L-cysteine carboxy-lyase (EC 4.1.1.36), no gene assigned.
- Phosphopantetheine + ATP → PPi + Dephospho-CoA in the cytosol. ATP:pantetheine-4'-phosphate adenylyltransferase (EC 2.7.7.3), no gene assigned.
- Dephospho-CoA + ATP → ADP + CoA + H+ in the cytosol. ATP:dephospho-CoA 3'-phosphotransferase (EC 2.7.1.24), no gene assigned.